# Cardiolipin Biosynthesis CL(a-15:0/18:0/18:0/i-20:0) (SMP0697134)

Organism: Rattus norvegicus
Category: Metabolite Pathway / Metabolic
Propagated by homology from SMP0239739

## Summary
Cardiolipin (CL) is an important component of the inner mitochondrial membrane where it constitutes about 20% of the total lipid composition. It is essential for the optimal function of numerous enzymes that are involved in mitochondrial energy metabolism (Wikipedia). Cardiolipin biosynthesis occurs mainly in the mitochondria, but there also exists an alternative synthesis route for CDP-diacylglycerol that takes place in the endoplasmic reticulum. This second route may supplement this pathway. All membrane-localized enzymes are coloured dark green in the image. First, dihydroxyacetone phosphate (or glycerone phosphate) from glycolysis is used by the cytosolic enzyme glycerol-3-phosphate dehydrogenase [NAD(+)] to synthesize sn-glycerol 3-phosphate. Second, the mitochondrial outer membrane enzyme glycerol-3-phosphate acyltransferase esterifies an acyl-group to the sn-1 position of sn-glycerol 3-phosphate to form 1-acyl-sn-glycerol 3-phosphate (lysophosphatidic acid or LPA). Third, the enzyme 1-acyl-sn-glycerol-3-phosphate acyltransferase converts LPA into phosphatidic acid (PA or 1,2-diacyl-sn-glycerol 3-phosphate) by esterifying an acyl-group to the sn-2 position of the glycerol backbone. PA is then transferred to the inner mitochondrial membrane to continue cardiolipin synthesis. Fourth, magnesium-dependent phosphatidate cytidylyltransferase catalyzes the conversion of PA into CDP-diacylglycerol. Fifth, CDP-diacylglycerol--glycerol-3-phosphate 3-phosphatidyltransferase synthesizes phosphatidylglycerophosphate (PGP). Sixth, phosphatidylglycerophosphatase and protein-tyrosine phosphatase dephosphorylates PGP to form phosphatidylglycerol (PG). Last, cardiolipin synthase catalyzes the synthesis of cardiolipin by transferring a phosphatidyl group from a second CDP-diacylglycerol to PG. It requires a divalent metal cation cofactor.

## References
PMID 15057822, PMID 22673903, PMID 15489334, PMID 15632090